Lactobacillus rhamnosus LR231 (Tjmoutinho/Lactobacillus): Starch and sucrose metabolism
Organism: Lacticaseibacillus rhamnosus
12 reactions and 13 genes.
The model file names no subsystems; reactions are grouped by the subsystem or pathway that their identifiers have in BiGG, VMH, KEGG or MetaCyc, so a group may be only a fragment of its pathway.

reaction | equation | compartment | EC | gene rule | PMID
rxn00695_c: ATP:alpha-D-glucose-1-phosphate adenylyltransferase | ATP + Glucose-1-phosphate <-> PPi + ADPglucose | cytosol | 2.7.7.27 | 1408205_._4_._peg_._1765 and 1408205_._4_._peg_._1766 | -
rxn01966_c: alpha,alpha-Trehalose:orthophosphate beta-D-glucosyltransferase | Phosphate + TRHL <-> D-Glucose + beta-D-Glucose 1-phosphate | cytosol | 2.4.1.64 | 1408205_._4_._peg_._822 | -
rxn01132_c: Maltose:phosphate 1-beta-D-glucosyltransferase | Phosphate + Maltose <-> D-Glucose + beta-D-Glucose 1-phosphate | cytosol | 2.4.1.8 | 1408205_._4_._peg_._822 | -
rxn00606_c: alpha,alpha-Trehalose-6-phosphate phosphoglucohydrolase | H2O + Trehalose 6-phosphate <-> D-Glucose + D-glucose-6-phosphate | cytosol | 3.2.1.122, 3.2.1.93 | 1408205_._4_._peg_._484 or 1408205_._4_._peg_._485 | -
rxn05746_c: Maltodextrin glucosidase (maltotriose) | H2O + Amylotriose <-> D-Glucose + Maltose | cytosol | 2.4.1.8, 3.2.1.20 | 1408205_._4_._peg_._2380 or 1408205_._4_._peg_._365 | -
rxn00007_c: alpha,alpha-Trehalose glucohydrolase | H2O + TRHL <-> 2 D-Glucose | cytosol | 3.2.1.28 | 1408205_._4_._peg_._40 | -
rxn00022_c: maltose glucohydrolase | H2O + Maltose -> 2 D-Glucose | cytosol | 3.2.1.20 | 1408205_._4_._peg_._2380 or 1408205_._4_._peg_._365 | -
rxn01967_c: beta-D-Glucose 1-phosphate 1,6-phosphomutase | beta-D-Glucose 1-phosphate <-> beta-D-Glucose 6-phosphate | cytosol | 5.4.2.6 | 1408205_._4_._peg_._823 or 1408205_._4_._peg_._823 | -
rxn00020_c: cellobiose glucohydrolase | H2O + CELB -> 2 beta-D-Glucose | cytosol | 3.2.1.21 | 1408205_._4_._peg_._570 | -
rxn01215_c: 3-phospho-D-glyceroyl-phosphate:alpha-D-glucose-1-phosphate 6-phosphotransferase | H+ + Glucose-1-phosphate + 1,3-Bisphospho-D-glycerate <-> 3-Phosphoglycerate + alpha-D-glucose-1,6-biphosphate | cytosol | 2.7.1.106 | 1408205_._4_._peg_._1178 | -
rxn00607_c: Maltose-6'-phosphate 6-phosphoglucohydrolase | H2O + maltose-6-phosphate -> D-Glucose + D-glucose-6-phosphate | cytosol | 3.2.1.122 | 1408205_._4_._peg_._2406 or 1408205_._4_._peg_._374 | -
rxn00222_c: cellobiose glucohydrolase | H2O + CELB -> 2 D-Glucose | cytosol | 3.2.1.21, 3.2.1.74 | 1408205_._4_._peg_._570 | -

Genes: 1408205_._4_._peg_._2380, 1408205_._4_._peg_._365, 1408205_._4_._peg_._1765, 1408205_._4_._peg_._1766, 1408205_._4_._peg_._822, 1408205_._4_._peg_._570, 1408205_._4_._peg_._1178, 1408205_._4_._peg_._823, 1408205_._4_._peg_._484, 1408205_._4_._peg_._485, 1408205_._4_._peg_._2406, 1408205_._4_._peg_._374, 1408205_._4_._peg_._40